Glyoxylate and dicarboxylate metabolism in Mycobacterium tuberculosis KZN 4207
Subsystem of Path2Models BMID000000141984, a genome-scale metabolic model of Mycobacterium tuberculosis KZN 4207. It holds 22 reactions and 54 genes.
The model assigns no subsystems; reactions are grouped by the KEGG pathway of their KEGG reaction, so a group may be only a fragment of its pathway. Arrows are two-way because the pipeline did not curate directions.

1. isocitrate hydro-lyase (cis-aconitate-forming) (MNXR30609_i), EC 4.2.1.3
   H2O + cis-aconitate(3-) <=> isocitrate(3-)  (intracellular)
   Genes: TBSG_02517

2. isocitrate glyoxylate-lyase (succinate-forming) (MNXR31733_i), EC 4.1.3.1
   isocitrate(3-) <=> succinate(2-) + glyoxylate  (intracellular)
   Genes: TBSG_00474 or TBSG_02086 or TBSG_02087

3. acetyl-CoA:glyoxylate C-acetyltransferase (thioester-hydrolysing, carboxymethyl-forming) (MNXR3388_i), EC 2.3.3.9, 4.1.3.2
   H2O + acetyl-CoA(4-) + glyoxylate <=> H(+) + CoA + (S)-malate  (intracellular)
   Genes: TBSG_02168 or MetaCyc_GH4Y_2198_MONOMER

4. (S)-malate:NAD+ oxidoreductase (MNXR3464_i), EC 1.1.1.299, 1.1.1.37, 1.1.1.38
   H(+) + NADH(2-) + oxaloacetate <=> NAD(+) + (S)-malate  (intracellular)
   Genes: TBSG_02755 or MetaCyc_GH4Y_2792_MONOMER

5. glycine synthase (MNXR2758_i), EC 1.4.4.2, 1.8.1.4, 2.1.2.10
   glycine + (6S)-5,6,7,8-tetrahydrofolate + NAD(+) <=> NADH(2-) + CO(2) + NH4(+) + (6R)-5,10-methylenetetrahydrofolate  (intracellular)
   Genes: TBSG_02179 or TBSG_01781 or MetaCyc_GH4Y_1810_MONOMER

6. oxalyl-CoA carboxy-lyase (formyl-CoA-forming) (MNXR5981_i), EC 4.1.1.8
   H(+) + oxalyl-CoA(5-) <=> CO(2) + formyl-CoA(4-)  (intracellular)
   Genes: TBSG_00119

7. Formate:NAD+ oxidoreductase (MNXR2200_i), EC 1.2.1.2
   formate + NAD(+) <=> NADH(2-) + CO(2)  (intracellular)
   Genes: MetaCyc_GH4Y_88_MONOMER

8. 5,10-Methylenetetrahydrofolate:glycine hydroxymethyltransferase (MNXR2619_i), EC 2.1.2.1
   (6R)-5,10-methylenetetrahydrofolate + H2O + glycine <=> L-serine + (6S)-5,6,7,8-tetrahydrofolate  (intracellular)
   Genes: TBSG_00070 or TBSG_02907 or TBSG_01781 or MetaCyc_GH4Y_73_MONOMER or MetaCyc_GH4Y_2944_MONOMER

9. L-Serine:glyoxylate aminotransferase (MNXR5465_i), EC 2.6.1.45
   L-serine + glyoxylate <=> glycine + 3-hydroxypyruvate  (intracellular)
   Genes: TBSG_00070 or TBSG_02907

10. 10-Formyltetrahydrofolate amidohydrolase (MNXR2317_i), EC 3.5.1.10
   H2O + 10-formyltetrahydrofolate(2-) <=> H(+) + formate + (6S)-5,6,7,8-tetrahydrofolate  (intracellular)
   Genes: TBSG_01014 or MetaCyc_GH4Y_1030_MONOMER

11. L-Glutamate:ammonia ligase (ADP-forming) (MNXR32767_i), EC 6.3.1.2
   H(+) + L-glutamine zwitterion + ADP + phosphate <=> NH4(+) + ATP + L-glutamate  (intracellular)
   Genes: TBSG_01119 or TBSG_01769 or TBSG_01771 or TBSG_02127 or MetaCyc_GH4Y_1136_MONOMER or MetaCyc_GH4Y_1798_MONOMER or MetaCyc_GH4Y_1800_MONOMER or MetaCyc_GH4Y_2157_MONOMER

12. L-glutamate:ferredoxin oxidoreductase (transaminating) (MNXR35431_i), EC 1.4.7.1
   2 H(+) + 2 reduced ferredoxin + 2-oxoglutarate + L-glutamine zwitterion <=> 2 oxidized ferredoxin + 2 L-glutamate  (intracellular)
   Genes: MetaCyc_GH4Y_3980_MONOMER

13. Glyoxylate:NADP+ oxidoreductase (CoA-oxalylating) (MNXR5790_i), EC 1.2.1.17
   H(+) + NADPH + oxalyl-CoA(5-) <=> CoA + NADP(+) + glyoxylate  (intracellular)

14. citrate hydro-lyase (cis-aconitate-forming) (MNXR443_i), EC 4.2.1.3, 4.2.1.4
   H2O + cis-aconitate(3-) <=> citrate  (intracellular)
   Genes: TBSG_02517

15. acetyl-CoA:oxaloacetate C-acetyltransferase (thioester-hydrolysing) (MNXR1298_i), EC 2.3.3.1, 2.3.3.3, 4.1.3.7
   H2O + acetyl-CoA(4-) + oxaloacetate <=> H(+) + CoA + citrate  (intracellular)
   Genes: TBSG_02867 or TBSG_03112 or TBSG_03119 or TBSG_00898 or TBSG_01484 or MetaCyc_GH4Y_2904_MONOMER or MetaCyc_GH4Y_3153_MONOMER or MetaCyc_GH4Y_3160_MONOMER

16. Acetyl-CoA:acetyl-CoA C-acetyltransferase (MNXR341_i), EC 2.3.1.16, 2.3.1.9
   CoA + acetoacetyl-CoA(4-) <=> 2 acetyl-CoA(4-)  (intracellular)
   Genes: TBSG_00248 or TBSG_02138 or TBSG_02669 or TBSG_02863 or TBSG_02929 or TBSG_03095 or TBSG_03151 or TBSG_03589 or TBSG_03612 or TBSG_03622

17. ATP:(R)-glycerate 3-phosphotransferase (MNXR2756_i), EC 2.7.1.31
   H(+) + 3-phospho-D-glycerate + ADP <=> D-glycerate + ATP  (intracellular)
   Genes: TBSG_01787

18. (R)-Methylmalonyl-CoA CoA-carbonylmutase (MNXR3604_i), EC 5.4.99.2
   succinyl-CoA(5-) <=> (R)-methylmalonyl-CoA(5-)  (intracellular)
   Genes: TBSG_02498 or TBSG_02499

19. Propanoyl-CoA:carbon-dioxide ligase (ADP-forming) (MNXR4384_i), EC 6.4.1.3
   H(+) + (S)-methylmalonyl-CoA(5-) + ADP + phosphate <=> ATP + bicarbonate + propionyl-CoA(4-)  (intracellular)
   Genes: TBSG_03035 or TBSG_03351

20. D-Ribulose 1,5-bisphosphate oxygenase (MNXR13127_i), EC 4.1.1.-, 4.1.1.39
   2 H(+) + 3-phospho-D-glycerate + 2-phosphonatoglycolate(3-) <=> D-ribulose 1,5-bisphosphate(4-) + dioxygen  (intracellular)
   Genes: TBSG_01220 or TBSG_01940

21. hydrogen-peroxide:hydrogen-peroxide oxidoreductase (MNXR1045_i), EC 1.11.1.21, 1.11.1.6
   2 H2O + dioxygen <=> 2 hydrogen peroxide  (intracellular)
   Genes: MetaCyc_GH4Y_2124_MONOMER

22. (3R)-3-Hydroxybutanoyl-CoA hydro-lyase (MNXR154_i), EC 1.1.1.36, 4.2.1.55
   H2O + crotonoyl-CoA(4-) <=> (R)-3-hydroxybutanoyl-CoA(4-)  (intracellular)

Genes: TBSG_02517, TBSG_02867, TBSG_03112, TBSG_03119, TBSG_00898, TBSG_01484, MetaCyc_GH4Y_2904_MONOMER, MetaCyc_GH4Y_3153_MONOMER, MetaCyc_GH4Y_3160_MONOMER, TBSG_02755, MetaCyc_GH4Y_2792_MONOMER, TBSG_00248, TBSG_02138, TBSG_02669, TBSG_02863, TBSG_02929, TBSG_03095, TBSG_03151, TBSG_03589, TBSG_03612, TBSG_03622, TBSG_01119, TBSG_01769, TBSG_01771, TBSG_02127, MetaCyc_GH4Y_1136_MONOMER, MetaCyc_GH4Y_1798_MONOMER, MetaCyc_GH4Y_1800_MONOMER, MetaCyc_GH4Y_2157_MONOMER, TBSG_01787, TBSG_00070, TBSG_02907, TBSG_01781, MetaCyc_GH4Y_73_MONOMER, MetaCyc_GH4Y_2944_MONOMER, TBSG_02498, TBSG_02499, TBSG_03035, TBSG_03351, TBSG_02168, MetaCyc_GH4Y_2198_MONOMER, TBSG_00474, TBSG_02086, TBSG_02087, TBSG_01014, MetaCyc_GH4Y_1030_MONOMER, TBSG_00119, TBSG_02179, MetaCyc_GH4Y_1810_MONOMER, TBSG_01220, TBSG_01940, MetaCyc_GH4Y_2124_MONOMER, MetaCyc_GH4Y_88_MONOMER, MetaCyc_GH4Y_3980_MONOMER